Metabolic pathways - Pandoraea sp. XY-2 (part 6 of 7)
KEGG pathway pand01100
Organism: Pandoraea sp. XY-2 (Prokaryotes > Bacteria > Betaproteobacteria > Pandoraea)
Derived from the reference map by orthology, which does not show that the pathway is active here.

[Further reactions]
5'-Methylthioadenosine <=> 5'-S-Methyl-5'-thioinosine. 5'-Methylthioadenosine + H2O <=> 5'-S-Methyl-5'-thioinosine + Ammonia (R09660, EC 3.5.4.31). Catalysed by 5-methylthioadenosine/S-adenosylhomocysteine deaminase: DRB87_16690, DRB87_21625.
Succinate semialdehyde <=> 2,4-Dihydroxyhept-2-enedioate. Succinate semialdehyde + Pyruvate <=> 2,4-Dihydroxyhept-2-enedioate (R01647, EC 4.1.2.52). Catalysed by 4-hydroxy-2-oxoheptanedioate aldolase: hpaI (DRB87_21510).
2-Hydroxy-2,4-pentadienoate <=> 2-Hydroxy-6-oxonona-2,4-diene-1,9-dioate. 2-Hydroxy-2,4-pentadienoate + Succinate <=> 2-Hydroxy-6-oxonona-2,4-diene-1,9-dioate + H2O (R02603, EC 3.7.1.14). Catalysed by 2-hydroxy-6-oxonona-2,4-dienedioate hydrolase: DRB87_06230.
2-Methylpropanoyl-CoA <=> 2-Methylprop-2-enoyl-CoA. 2-Methylpropanoyl-CoA + Acceptor <=> 2-Methylprop-2-enoyl-CoA + Reduced acceptor (R02661, EC 1.3.8.7). Catalysed by acyl-CoA dehydrogenase: DRB87_08560, DRB87_15255.
2-Methylprop-2-enoyl-CoA <=> (S)-3-Hydroxyisobutyryl-CoA. 2-Methylprop-2-enoyl-CoA + H2O <=> (S)-3-Hydroxyisobutyryl-CoA (R04224, EC 4.2.1.17). Catalysed by enoyl-CoA hydratase: DRB87_20230.
(S)-3-Hydroxyisobutyrate <=> (S)-Methylmalonate semialdehyde. (S)-3-Hydroxyisobutyrate + NAD+ <=> (S)-Methylmalonate semialdehyde + NADH + H+ (R05066, EC 1.1.1.31). Catalysed by 3-hydroxyisobutyrate dehydrogenase: DRB87_07590, DRB87_15825, mmsB (DRB87_19125).
(S)-Methylmalonate semialdehyde <=> Propanoyl-CoA. (S)-Methylmalonate semialdehyde + CoA + NAD+ <=> Propanoyl-CoA + CO2 + NADH + H+ (R00935, EC 1.2.1.27). Catalysed by malonate-semialdehyde dehydrogenase (acetylating) / methylmalonate-semialdehyde dehydrogenase: mmsA.
(S)-Methylmalonate semialdehyde <=> Methylmalonate. (S)-Methylmalonate semialdehyde + NAD+ + H2O <=> Methylmalonate + NADH + H+ (R03869, EC 1.2.1.3). Catalysed by aldehyde dehydrogenase (NAD+): DRB87_06025, DRB87_06495, DRB87_10475, DRB87_11540, DRB87_15820.
(S)-Methylmalonate semialdehyde <=> L-3-Aminoisobutanoate. L-Alanine + (S)-Methylmalonate semialdehyde <=> Pyruvate + L-3-Aminoisobutanoate (R04187, EC 2.6.1.18). Catalysed by beta-alanine--pyruvate transaminase: DRB87_01550.
D-Phenylalanine <=> Phenylpyruvate. D-Phenylalanine + H2O + Quinone <=> Phenylpyruvate + Ammonia + Hydroquinone (R01374, EC 1.4.5.1). Catalysed by D-amino-acid dehydrogenase: DRB87_07790, DRB87_12725, DRB87_15435.
Phenylpyruvate <=> 2-Hydroxyphenylacetate. Phenylpyruvate + Oxygen <=> 2-Hydroxyphenylacetate + CO2 (R01372, EC 1.13.11.27). Catalysed by 4-hydroxyphenylpyruvate dioxygenase: hppD.
D-Phenylalanine <=> Phenylpyruvate. D-Phenylalanine + 2-Oxoglutarate <=> Phenylpyruvate + D-Glutamate (R01582, EC 2.6.1.21). Catalysed by D-alanine transaminase: DRB87_02325.
2-Phenylacetamide <=> Phenylacetic acid. 2-Phenylacetamide + H2O <=> Phenylacetic acid + Ammonia (R02540, EC 3.5.1.4). Catalysed by amidase: DRB87_00735, DRB87_16195.
Phenylacetic acid <=> Phenylacetaldehyde. Phenylacetaldehyde + NAD+ + H2O <=> Phenylacetic acid + NADH + H+ (R02536, EC 1.2.1.39). Catalysed by phenylacetaldehyde dehydrogenase: DRB87_00240.
2,5-Dihydroxybenzoate <=> Maleylpyruvate. 2,5-Dihydroxybenzoate + Oxygen <=> Maleylpyruvate (R02656, EC 1.13.11.4). Catalysed by gentisate 1,2-dioxygenase: gtdA (DRB87_03115).
3-Fumarylpyruvate <=> Fumarate + Pyruvate. 3-Fumarylpyruvate + H2O <=> Fumarate + Pyruvate (R01085, EC 3.7.1.20). Catalysed by fumarylpyruvate hydrolase: DRB87_03110, DRB87_14565.
L-Phenylalanine <=> 2-Phenylacetamide. L-Phenylalanine + Oxygen <=> 2-Phenylacetamide + CO2 (R00698, EC 1.11.1.21). Catalysed by catalase-peroxidase: katG (DRB87_18440).
L-Phenylalanine <=> L-Tyrosine. Tetrahydrobiopterin + L-Phenylalanine + Oxygen <=> Dihydrobiopterin + L-Tyrosine + H2O (R01795, EC 1.14.16.1). Catalysed by phenylalanine-4-hydroxylase: DRB87_22910.
4-Hydroxyphenylacetaldehyde <=> 4-Hydroxyphenylacetate. 4-Hydroxyphenylacetaldehyde + NAD+ + H2O <=> 4-Hydroxyphenylacetate + NADH + H+ (R02695, EC 1.2.1.39). Catalysed by phenylacetaldehyde dehydrogenase: DRB87_00240.
4-Hydroxyphenylacetate <=> 3,4-Dihydroxyphenylacetate. 4-Hydroxyphenylacetate + Oxygen + NADH + H+ <=> 3,4-Dihydroxyphenylacetate + NAD+ + H2O (R02698, EC 1.14.14.9). Catalysed by 4-hydroxyphenylacetate 3-monooxygenase: DRB87_07390.
Mandelonitrile <=> Prunasin. Prunasin + H2O <=> Mandelonitrile + D-Glucose (R02558, EC 3.2.1.21). Catalysed by beta-glucosidase: DRB87_03390.
Prunasin <=> Amygdalin. Prunasin + D-Glucose <=> Amygdalin + H2O (R02985, EC 3.2.1.21). Catalysed by beta-glucosidase: DRB87_03390.
Quercetin <=> Isoquercitrin. Isoquercitrin + H2O <=> Quercetin + beta-D-Glucose (R13065, EC 3.2.1.21). Catalysed by beta-glucosidase: DRB87_03390.
4-Hydroxy-3-methoxy-benzaldehyde <=> Vanillate. 4-Hydroxy-3-methoxy-benzaldehyde + NAD+ + H2O <=> Vanillate + NADH + H+ (R05699, EC 1.2.1.67). Catalysed by vanillin dehydrogenase: DRB87_04710.
Ferulate <=> Feruloyl-CoA. Ferulate + CoA + ATP <=> Feruloyl-CoA + Products of ATP breakdown (R05744, EC 6.2.1.34). Catalysed by trans-feruloyl-CoA synthase: DRB87_04715.
4-Coumaryl alcohol <=> p-Hydroxyphenyl lignin (R04007, EC 1.11.1.21). Catalysed by catalase-peroxidase: katG.
Coniferyl alcohol <=> Guaiacyl lignin (R02596, EC 1.11.1.21). Catalysed by catalase-peroxidase: katG.
Sinapyl alcohol <=> Syringyl lignin (R03919, EC 1.11.1.21). Catalysed by catalase-peroxidase: katG.
Itaconate <=> Itaconyl-CoA. ATP + Itaconate + CoA <=> ADP + Orthophosphate + Itaconyl-CoA (R02404, EC 6.2.1.5). Catalysed by succinyl-CoA synthetase alpha subunit: DRB87_19380.
2-Aminomuconate <=> gamma-Oxalocrotonate. 2-Aminomuconate + H2O <=> gamma-Oxalocrotonate + Ammonia (R03887, EC 3.5.99.5). Catalysed by 2-aminomuconate deaminase: DRB87_15745.
Glycerone phosphate <=> Methylglyoxal. Glycerone phosphate <=> Methylglyoxal + Orthophosphate (R01016, EC 4.2.3.3). Catalysed by methylglyoxal synthase: DRB87_17315.
GTP <=> Guanosine 3'-diphosphate 5'-triphosphate. ATP + GTP <=> AMP + Guanosine 3'-diphosphate 5'-triphosphate (R00429, EC 2.7.6.5). Catalysed by GTP diphosphokinase / guanosine-3',5'-bis(diphosphate) 3'-diphosphatase: DRB87_13960.
Guanosine 3'-diphosphate 5'-triphosphate <=> Guanosine 3',5'-bis(diphosphate). Guanosine 3'-diphosphate 5'-triphosphate + H2O <=> Guanosine 3',5'-bis(diphosphate) + Orthophosphate (R03409, EC 3.6.1.11, 3.6.1.40). Catalysed by exopolyphosphatase / guanosine-5'-triphosphate,3'-diphosphate pyrophosphatase: ppx (DRB87_15100).
Guanosine 3',5'-bis(diphosphate) <=> GDP. Guanosine 3',5'-bis(diphosphate) + H2O <=> GDP + Diphosphate (R00336, EC 3.1.7.2). Catalysed by GTP diphosphokinase / guanosine-3',5'-bis(diphosphate) 3'-diphosphatase: DRB87_13960.
GDP <=> GTP. GTP + Pyruvate <=> GDP + Phosphoenolpyruvate (R00430, EC 2.7.1.40). Catalysed by pyruvate kinase: pyk.
Guanine <=> GMP. GMP + Diphosphate <=> Guanine + 5-Phospho-alpha-D-ribose 1-diphosphate (R01229, EC 2.4.2.8). Catalysed by hypoxanthine phosphoribosyltransferase: DRB87_19965.
Xanthine <=> Xanthosine 5'-phosphate. Xanthosine 5'-phosphate + Diphosphate <=> Xanthine + 5-Phospho-alpha-D-ribose 1-diphosphate (R02142, EC 2.4.2.8). Catalysed by hypoxanthine phosphoribosyltransferase: DRB87_19965.
Xanthosine 5'-phosphate <=> Xanthosine. Xanthosine 5'-phosphate + H2O <=> Xanthosine + Orthophosphate (R02719, EC 3.1.3.5). Catalysed by 5'-nucleotidase: DRB87_03855; 5'/3'-nucleotidase: DRB87_09025.
Xanthosine <=> Xanthine. Xanthosine + Orthophosphate <=> Xanthine + alpha-D-Ribose 1-phosphate (R02297, EC 2.4.2.1). Catalysed by purine/pyrimidine-nucleoside phosphorylase: DRB87_18000.
dGTP <=> dGMP. dGTP + H2O <=> dGMP + Diphosphate (R01855, EC 3.6.1.-). Catalysed by XTP/dITP diphosphohydrolase: rdgB (DRB87_13985).
dGTP <=> Deoxyguanosine. dGTP + H2O <=> Deoxyguanosine + Triphosphate (R01856, EC 3.1.5.1). Catalysed by dGTPase: DRB87_21180.
Deoxyguanosine <=> dGMP. dGMP + H2O <=> Deoxyguanosine + Orthophosphate (R01968, EC 3.1.3.5). Catalysed by 5'-nucleotidase: DRB87_03855; 5'/3'-nucleotidase: DRB87_09025.
Dihydrofolate <=> Folate. Dihydrofolate + NAD+ <=> Folate + NADH + H+ (R02235, EC 1.5.1.3). Catalysed by dihydrofolate reductase: DRB87_07915; dihydrofolate reductase (trimethoprim resistance protein): dfrA.
Folate <=> Tetrahydrofolate. Tetrahydrofolate + 2 NAD+ <=> Folate + 2 NADH + 2 H+ (R00937, EC 1.5.1.3). Catalysed by dihydrofolate reductase: DRB87_07915; dihydrofolate reductase (trimethoprim resistance protein): dfrA.
Tetrahydrofolate <=> 10-Formyltetrahydrofolate. 10-Formyltetrahydrofolate + H2O <=> Formate + Tetrahydrofolate (R00944, EC 3.5.1.10). Catalysed by formyltetrahydrofolate deformylase: purU (DRB87_02855).
Tetrahydrofolate <=> 10-Formyltetrahydrofolate. L-Methionyl-tRNA + 10-Formyltetrahydrofolate <=> Tetrahydrofolate + N-Formylmethionyl-tRNA (R03940, EC 2.1.2.9). Catalysed by methionyl-tRNA formyltransferase: DRB87_00920, DRB87_09905.
Tetrahydrofolate <=> 5,10-Methenyltetrahydrofolate. 5'-Phosphoribosylglycinamide + 5,10-Methenyltetrahydrofolate + H2O <=> 5'-Phosphoribosyl-N-formylglycinamide + Tetrahydrofolate (R04326, EC 2.1.2.2). Catalysed by phosphoribosylglycinamide formyltransferase 1: DRB87_17795.
Folate <=> Tetrahydrofolate. Tetrahydrofolate + 2 NADP+ <=> Folate + 2 NADPH + 2 H+ (R00940, EC 1.5.1.3). Catalysed by dihydrofolate reductase: DRB87_07915; dihydrofolate reductase (trimethoprim resistance protein): dfrA.
Dihydrofolate <=> Folate. Dihydrofolate + NADP+ <=> Folate + NADPH + H+ (R02236, EC 1.5.1.3). Catalysed by dihydrofolate reductase: DRB87_07915; dihydrofolate reductase (trimethoprim resistance protein): dfrA.
Thiosulfate <=> Sulfite. Thiosulfate + Cyanide ion <=> Sulfite + Thiocyanate (R01931, EC 2.8.1.1). Catalysed by thiosulfate/3-mercaptopyruvate sulfurtransferase: DRB87_02940, DRB87_14880.
Sulfite <=> Sulfate. Sulfite + H2O + 2 Ferricytochrome c <=> Sulfate + 2 Ferrocytochrome c + 2 H+ (R00528, EC 1.8.2.1). Catalysed by sulfite dehydrogenase (cytochrome) subunit A: DRB87_22195.
P1,P4-Bis(5'-adenosyl)tetraphosphate <=> ADP. P1,P4-Bis(5'-adenosyl)tetraphosphate + H2O <=> 2 ADP (R00125, EC 3.6.1.41). Catalysed by bis(5'-nucleosyl)-tetraphosphatase (symmetrical): DRB87_19315.
AMP <=> Adenine. AMP + H2O <=> Adenine + D-Ribose 5-phosphate (R00182, EC 3.2.2.4). Catalysed by AMP nucleosidase: DRB87_05295.
AMP <=> Adenosine. ATP + Adenosine <=> ADP + AMP (R00185, EC 2.7.1.20). Catalysed by adenosine kinase: DRB87_19910.
Adenosine <=> Adenine. Adenosine + Orthophosphate <=> Adenine + alpha-D-Ribose 1-phosphate (R01561, EC 2.4.2.1). Catalysed by purine-nucleoside/S-methyl-5'-thioadenosine phosphorylase / adenosine deaminase: pgeF; purine/pyrimidine-nucleoside phosphorylase: DRB87_18000.
AMP <=> Adenine. AMP + Diphosphate <=> Adenine + 5-Phospho-alpha-D-ribose 1-diphosphate (R00190, EC 2.4.2.7). Catalysed by adenine phosphoribosyltransferase: DRB87_02815.
3',5'-Cyclic AMP <=> AMP. 3',5'-Cyclic AMP + H2O <=> AMP (R00191, EC 3.1.4.53). Catalysed by 3',5'-cyclic-AMP phosphodiesterase: DRB87_15705.
dATP <=> dADP. dATP + Pyruvate <=> dADP + Phosphoenolpyruvate (R01138, EC 2.7.1.40). Catalysed by pyruvate kinase: pyk.
dADP <=> dAMP. ATP + dAMP <=> ADP + dADP (R01547, EC 2.7.4.3). Catalysed by adenylate kinase: DRB87_17965.
dAMP <=> Deoxyadenosine. dAMP + H2O <=> Deoxyadenosine + Orthophosphate (R02088, EC 3.1.3.5). Catalysed by 5'-nucleotidase: DRB87_03855; 5'/3'-nucleotidase: DRB87_09025.
Cob(I)yrinate a,c diamide <=> Adenosyl cobyrinate a,c diamide. Cob(I)yrinate a,c diamide + ATP <=> Adenosyl cobyrinate a,c diamide + Triphosphate (R05220, EC 2.5.1.17). Catalysed by cob(I)alamin adenosyltransferase: DRB87_18265; cob(I)alamin adenosyltransferase: cobO.
1-(5'-Phosphoribosyl)-5-amino-4-imidazolecarboxamide <=> 5-Amino-4-imidazolecarboxyamide. 1-(5'-Phosphoribosyl)-5-amino-4-imidazolecarboxamide + Diphosphate <=> 5-Amino-4-imidazolecarboxyamide + 5-Phospho-alpha-D-ribose 1-diphosphate (R04378, EC 2.4.2.7). Catalysed by adenine phosphoribosyltransferase: DRB87_02815.
Hypoxanthine <=> Adenine. Adenine + H2O <=> Hypoxanthine + Ammonia (R01244, EC 3.5.4.2). Catalysed by adenine deaminase: DRB87_15610.
IMP <=> Hypoxanthine. IMP + Diphosphate <=> Hypoxanthine + 5-Phospho-alpha-D-ribose 1-diphosphate (R01132, EC 2.4.2.8). Catalysed by hypoxanthine phosphoribosyltransferase: DRB87_19965.
Dimethylallyl diphosphate <=> tRNA containing 6-isopentenyladenosine. Dimethylallyl diphosphate + tRNA adenine <=> Diphosphate + tRNA containing 6-isopentenyladenosine (R01122, EC 2.5.1.75). Catalysed by tRNA dimethylallyltransferase: DRB87_18070.
3-Methyl-2-oxobutanoic acid <=> L-Valine. L-Valine + Pyruvate <=> 3-Methyl-2-oxobutanoic acid + L-Alanine (R01215, EC 2.6.1.66). Catalysed by alanine-synthesizing transaminase: DRB87_09935.
D-Fructose 1-phosphate <=> Glycerone phosphate. D-Fructose 1-phosphate <=> Glycerone phosphate + D-Glyceraldehyde (R02568, EC 4.1.2.13). Catalysed by fructose-bisphosphate aldolase, class II: DRB87_16585.
alpha-D-Glucose <=> beta-D-Glucose (R01602, EC 5.1.3.3). Catalysed by aldose 1-epimerase: DRB87_19930.
beta-D-Glucose <=> beta-D-Glucose 6-phosphate. ATP + beta-D-Glucose <=> ADP + beta-D-Glucose 6-phosphate (R01600, EC 2.7.1.2). Catalysed by glucokinase: DRB87_05290.
CTP <=> CMP. CTP + H2O <=> CMP + Diphosphate (R00515, EC 3.6.1.-). Catalysed by nucleoside triphosphate pyrophosphatase: DRB87_17400.
CMP <=> Cytidine. CMP + H2O <=> Cytidine + Orthophosphate (R00511, EC 3.1.3.5). Catalysed by 5'-nucleotidase: DRB87_03855; 5'/3'-nucleotidase: DRB87_09025.
Uracil <=> Cytosine. Cytosine + H2O <=> Uracil + Ammonia (R00974, EC 3.5.4.1). Catalysed by cytosine/creatinine deaminase: DRB87_12055.
Cytidine <=> Cytosine. Cytidine + Orthophosphate <=> Cytosine + alpha-D-Ribose 1-phosphate (R02296, EC 2.4.2.2). Catalysed by purine/pyrimidine-nucleoside phosphorylase: DRB87_18000.
CDP <=> CMP. ATP + CMP <=> ADP + CDP (R00512, EC 2.7.4.25). Catalysed by CMP/dCMP kinase: DRB87_05715.
dCTP <=> dUTP. dCTP + H2O <=> dUTP + Ammonia (R02325, EC 3.5.4.13). Catalysed by dCTP deaminase: DRB87_05960.
dUDP <=> dUMP. ATP + dUMP <=> ADP + dUDP (R02098, EC 2.7.4.9). Catalysed by dTMP kinase: DRB87_12520.
D-Proline <=> 1-Pyrroline-2-carboxylate. D-Proline + Oxygen <=> 1-Pyrroline-2-carboxylate + Hydrogen peroxide (R02894, EC 1.4.3.3). Catalysed by D-amino-acid oxidase: DRB87_02555.
D-Lysine <=> 6-Amino-2-oxohexanoate. D-Lysine + 2-Oxo acid <=> 6-Amino-2-oxohexanoate + D-Amino acid (R02851, EC 2.6.1.21). Catalysed by D-alanine transaminase: DRB87_02325.
L-Pipecolate <=> Delta1-Piperideine-2-carboxylate. L-Pipecolate + NAD+ <=> Delta1-Piperideine-2-carboxylate + NADH + H+ (R02201, EC 1.5.1.1). Catalysed by 1-piperideine-2-carboxylate/1-pyrroline-2-carboxylate reductase [NAD(P)H]: DRB87_22880.
D-Serine <=> Pyruvate. D-Serine <=> Pyruvate + Ammonia (R00221, EC 4.3.1.18). Catalysed by D-serine dehydratase: DRB87_03820.
L-Serine <=> Dehydroalanine. L-Serine <=> Dehydroalanine + H2O (R00590, EC 4.3.1.17). Catalysed by L-serine dehydratase: DRB87_22235.
L-Serine <=> 5,10-Methylenetetrahydromethanopterin. L-Serine + 5,6,7,8-Tetrahydromethanopterin <=> 5,10-Methylenetetrahydromethanopterin + Glycine + H2O (R09099, EC 2.1.2.1). Catalysed by glycine hydroxymethyltransferase: glyA.
D-Glycerate <=> 2-Hydroxy-3-oxopropanoate. D-Glycerate + NAD+ <=> 2-Hydroxy-3-oxopropanoate + NADH + H+ (R01745, EC 1.1.1.60). Catalysed by 2-hydroxy-3-oxopropionate reductase: DRB87_05490, DRB87_09825.
D-Glycerate <=> 2-Hydroxy-3-oxopropanoate. D-Glycerate + NADP+ <=> 2-Hydroxy-3-oxopropanoate + NADPH + H+ (R01747, EC 1.1.1.60). Catalysed by 2-hydroxy-3-oxopropionate reductase: DRB87_05490, DRB87_09825.
N-Acetyl-D-glucosamine <=> N-Acetyl-alpha-D-glucosamine 1-phosphate. N-Acetyl-D-glucosamine + ATP <=> N-Acetyl-alpha-D-glucosamine 1-phosphate + ADP (R08968, EC 2.7.1.162, 2.7.1.-). Catalysed by N-acetylmuramate 1-kinase: DRB87_19660.
Chitobiose <=> N-Acetyl-D-glucosamine. Chitobiose + H2O <=> 2 N-Acetyl-D-glucosamine (R00022, EC 3.2.1.52). Catalysed by beta-N-acetylhexosaminidase: DRB87_18665.
Uroporphyrinogen I <=> Coproporphyrinogen I. Uroporphyrinogen I <=> Coproporphyrinogen I + 4 CO2 (R04972, EC 4.1.1.37). Catalysed by uroporphyrinogen decarboxylase: DRB87_22175.
Heme <=> Heme O. Heme + H2O + trans,trans-Farnesyl diphosphate <=> Heme O + Diphosphate (R07411, EC 2.5.1.141). Catalysed by heme o synthase: DRB87_02615.
Heme O <=> Heme A. Heme O + H2O + 2 Acceptor <=> Heme A + 2 Reduced acceptor (R07412, EC 1.17.99.9). Catalysed by heme a synthase: DRB87_02610.
L-Proline <=> 1-Pyrroline-2-carboxylate. L-Proline + NAD+ <=> 1-Pyrroline-2-carboxylate + NADH + H+ (R01246, EC 1.5.1.1). Catalysed by 1-piperideine-2-carboxylate/1-pyrroline-2-carboxylate reductase [NAD(P)H]: DRB87_22880.
L-Proline <=> 1-Pyrroline-2-carboxylate. L-Proline + NADP+ <=> 1-Pyrroline-2-carboxylate + NADPH + H+ (R01249, EC 1.5.1.1). Catalysed by 1-piperideine-2-carboxylate/1-pyrroline-2-carboxylate reductase [NAD(P)H]: DRB87_22880.
alpha-D-Ribose 1-phosphate <=> D-Ribose 5-phosphate (R01057, EC 5.4.2.2). Catalysed by phosphoglucomutase: DRB87_11445; phosphomannomutase / phosphoglucomutase: DRB87_19280.
UMP <=> UTP. UTP + H2O <=> UMP + Diphosphate (R00662, EC 3.6.1.-). Catalysed by nucleoside triphosphate pyrophosphatase: DRB87_17400; UTP pyrophosphatase: DRB87_20800.
UMP <=> Uridine. UMP + H2O <=> Uridine + Orthophosphate (R00963, EC 3.1.3.5). Catalysed by 5'-nucleotidase: DRB87_03855; 5'/3'-nucleotidase: DRB87_09025.
UMP <=> Uracil. UMP + Diphosphate <=> Uracil + 5-Phospho-alpha-D-ribose 1-diphosphate (R00966, EC 2.4.2.9). Catalysed by uracil phosphoribosyltransferase: DRB87_17325.
Thiamin diphosphate <=> Thiamin monophosphate. Thiamin diphosphate + H2O <=> Thiamin monophosphate + Orthophosphate (R00615, EC 3.6.1.-). Catalysed by ribosome biogenesis GTPase / thiamine phosphate phosphatase: rsgA.
Thiamin diphosphate <=> Thiamin triphosphate. Thiamin diphosphate + ADP <=> Thiamin triphosphate + AMP (R11319, EC 2.7.4.3). Catalysed by adenylate kinase: DRB87_17965.
Inositol 1-phosphate <=> myo-Inositol. Inositol 1-phosphate + H2O <=> myo-Inositol + Orthophosphate (R01185, EC 3.1.3.25). Catalysed by myo-inositol-1(or 4)-monophosphatase: DRB87_08805.
Menaquinone <=> Menaquinol. Menaquinone + H+ + NADH <=> Menaquinol + NAD+ (R02964, EC 1.6.5.2). Catalysed by NAD(P)H dehydrogenase (quinone): DRB87_19170; NAD(P)H dehydrogenase (quinone): DRB87_13655, DRB87_16150, DRB87_17490.
4-Hydroxybenzoate <=> 4-Hydroxybenzaldehyde. 4-Hydroxybenzaldehyde + NAD+ + H2O <=> 4-Hydroxybenzoate + NADH + H+ (R01293, EC 1.2.1.28). Catalysed by benzaldehyde dehydrogenase (NAD): DRB87_01210.
4-Hydroxybenzoate <=> 3,4-Dihydroxybenzoate. 4-Hydroxybenzoate + Oxygen + NADPH + H+ <=> 3,4-Dihydroxybenzoate + NADP+ + H2O (R01298, EC 1.14.13.2). Catalysed by p-hydroxybenzoate 3-monooxygenase: DRB87_04770.
2-Polyprenyl-6-methoxyphenol <=> 2-Polyprenyl-6-methoxy-1,4-benzoquinone. 2-Polyprenyl-6-methoxyphenol + Oxygen <=> 2-Polyprenyl-6-methoxy-1,4-benzoquinone + H2O (R08773, EC 1.14.13.-). Catalysed by 2-octaprenyl-6-methoxyphenol hydroxylase: DRB87_19675.
2-Polyprenyl-6-methoxy-1,4-benzoquinone <=> 2-Polyprenyl-3-methyl-6-methoxy-1,4-benzoquinone. 2-Polyprenyl-6-methoxy-1,4-benzoquinone + S-Adenosyl-L-methionine <=> 2-Polyprenyl-3-methyl-6-methoxy-1,4-benzoquinone + S-Adenosyl-L-homocysteine (R08774). Catalysed by demethylmenaquinone methyltransferase / 2-methoxy-6-polyprenyl-1,4-benzoquinol methylase: DRB87_03905.
2-Polyprenyl-3-methyl-6-methoxy-1,4-benzoquinone <=> 2-Polyprenyl-3-methyl-5-hydroxy-6-methoxy-1,4-benzoquinone. 2-Polyprenyl-3-methyl-6-methoxy-1,4-benzoquinone + Reduced acceptor + Oxygen <=> 2-Polyprenyl-3-methyl-5-hydroxy-6-methoxy-1,4-benzoquinone + Acceptor + H2O (R08775, EC 1.14.13.-). Catalysed by 3-demethoxyubiquinol 3-hydroxylase: DRB87_20160.
Links Ubiquinol and Ubiquinone. 2 Ubiquinol + Oxygen + 4 H+ <=> 2 Ubiquinone + 2 H2O + 4 H+ (R11325, EC 7.1.1.7). Catalysed by cytochrome bd ubiquinol oxidase subunit I: DRB87_02635, DRB87_14510; cytochrome bd ubiquinol oxidase subunit II: cydB (DRB87_02630), cydB (DRB87_14515).
Links Ubiquinol and Ubiquinone. 2 Ubiquinol + Oxygen + 8 H+ <=> 2 Ubiquinone + 2 H2O + 8 H+ (R11335, EC 7.1.1.3). Catalysed by cytochrome o ubiquinol oxidase subunit II: cyoA (DRB87_04620), cyoA (DRB87_15980); cytochrome o ubiquinol oxidase subunit I: cyoB (DRB87_04615).
meso-2,6-Diaminoheptanedioate <=> UDP-N-acetylmuramoyl-L-alanyl-gamma-D-glutamyl-meso-2,6-diaminopimelate. ATP + UDP-N-acetylmuramoyl-L-alanyl-D-glutamate + meso-2,6-Diaminoheptanedioate <=> ADP + Orthophosphate + UDP-N-acetylmuramoyl-L-alanyl-gamma-D-glutamyl-meso-2,6-diaminopimelate (R02788, EC 6.3.2.13). Catalysed by UDP-N-acetylmuramoyl-L-alanyl-D-glutamate--2,6-diaminopimelate ligase: DRB87_20135.
alpha,alpha-Trehalose <=> D-Glucose. alpha,alpha-Trehalose + H2O <=> 2 D-Glucose (R00010, EC 3.2.1.28). Catalysed by alpha,alpha-trehalase: treF (DRB87_15200).
UDP-glucose <=> alpha,alpha'-Trehalose 6-phosphate. UDP-glucose + alpha-D-Glucose 6-phosphate <=> UDP + alpha,alpha'-Trehalose 6-phosphate (R02737, EC 2.4.1.15). Catalysed by trehalose 6-phosphate synthase: otsA (DRB87_12500).
Cellobiose <=> D-Glucose. Cellobiose + H2O <=> 2 D-Glucose (R00306, EC 3.2.1.21). Catalysed by beta-glucosidase: DRB87_03390.
Cellodextrin <=> Cellobiose. Cellodextrin + (n-2) H2O <=> (n-2) D-Glucose + Cellobiose (R02887, EC 3.2.1.21). Catalysed by beta-glucosidase: DRB87_03390.
beta-D-Glucoside <=> D-Glucose. beta-D-Glucoside + H2O <=> D-Glucose + ROH (R03527, EC 3.2.1.21). Catalysed by beta-glucosidase: DRB87_03390.
D-Glucuronolactone <=> D-Glucarate. D-Glucuronolactone + NAD+ + 2 H2O <=> D-Glucarate + NADH + H+ (R02957, EC 1.2.1.3). Catalysed by aldehyde dehydrogenase (NAD+): DRB87_06025, DRB87_06495, DRB87_10475, DRB87_11540, DRB87_15820.
D-Glucarate <=> 5-Dehydro-4-deoxy-D-glucarate. D-Glucarate <=> 5-Dehydro-4-deoxy-D-glucarate + H2O (R02752, EC 4.2.1.40). Catalysed by glucarate dehydratase: gudD (DRB87_18375), DRB87_18550.
5-Dehydro-4-deoxy-D-glucarate <=> 2,5-Dioxopentanoate. 5-Dehydro-4-deoxy-D-glucarate <=> 2,5-Dioxopentanoate + H2O + CO2 (R02279, EC 4.2.1.41). Catalysed by 5-dehydro-4-deoxyglucarate dehydratase: kdgD (DRB87_18505).
D-Glucarate <=> 2-Dehydro-3-deoxy-D-glucarate. D-Glucarate <=> 2-Dehydro-3-deoxy-D-glucarate + H2O (R08056, EC 4.2.1.40). Catalysed by glucarate dehydratase: gudD, DRB87_18550.
O-Succinyl-L-homoserine <=> L-Homocysteine. O-Succinyl-L-homoserine + Hydrogen sulfide <=> L-Homocysteine + Succinate (R01288, EC 2.5.1.-). Catalysed by O-succinylhomoserine sulfhydrylase: DRB87_08775.
Toluate <=> cis-1,2-Dihydroxy-4-methylcyclohexa-3,5-diene-1-carboxylate. Toluate + Oxygen + NADPH + H+ <=> cis-1,2-Dihydroxy-4-methylcyclohexa-3,5-diene-1-carboxylate + NADP+ (R05291, EC 1.14.12.-). Catalysed by benzoate/toluate 1,2-dioxygenase subunit alpha: DRB87_17045; benzoate/toluate 1,2-dioxygenase subunit beta: benB; benzoate/toluate 1,2-dioxygenase reductase component: DRB87_17035.
Indole-3-acetaldehyde <=> Indole-3-acetate. Indole-3-acetaldehyde + NAD+ + H2O <=> Indole-3-acetate + NADH + H+ (R02678, EC 1.2.1.3). Catalysed by aldehyde dehydrogenase (NAD+): DRB87_06025, DRB87_06495, DRB87_10475, DRB87_11540, DRB87_15820.
(Indol-3-yl)acetamide <=> Indole-3-acetate. (Indol-3-yl)acetamide + H2O <=> Indole-3-acetate + Ammonia (R03096, EC 3.5.1.4). Catalysed by amidase: DRB87_00735, DRB87_16195.
Benzoyl-CoA <=> Benzoate. ATP + Benzoate + CoA <=> AMP + Diphosphate + Benzoyl-CoA (R01422, EC 6.2.1.25). Catalysed by benzoate-CoA ligase: DRB87_15915.
4-Hydroxybenzoyl-CoA <=> 4-Hydroxybenzoate. 4-Hydroxybenzoyl-CoA + H2O <=> 4-Hydroxybenzoate + CoA (R01301, EC 3.1.2.23). Catalysed by 4-hydroxybenzoyl-CoA thioesterase: DRB87_15245.
Phenylacetyl-CoA <=> Phenylacetic acid. Phenylacetyl-CoA + H2O <=> Phenylacetic acid + CoA (R09840, EC 3.1.2.-). Catalysed by acyl-CoA thioesterase: paaD (DRB87_20250).
3-Oxoadipyl-CoA <=> 3-Oxoadipate. Succinyl-CoA + 3-Oxoadipate <=> Succinate + 3-Oxoadipyl-CoA (R02990, EC 2.8.3.6). Catalysed by 3-oxoadipate CoA-transferase, alpha subunit: DRB87_03340; 3-oxoadipate CoA-transferase, beta subunit: DRB87_03335.
3,4-Dihydroxyphenylacetaldehyde <=> 3,4-Dihydroxyphenylacetate. 3,4-Dihydroxyphenylacetaldehyde + NAD+ + H2O <=> 3,4-Dihydroxyphenylacetate + NADH + H+ (R03300, EC 1.2.1.39). Catalysed by phenylacetaldehyde dehydrogenase: DRB87_00240.
L-Formylkynurenine <=> Formylanthranilate. L-Formylkynurenine + H2O <=> Formylanthranilate + L-Alanine (R03936, EC 3.7.1.3). Catalysed by kynureninase: kynU.
Formylanthranilate <=> Anthranilate. Formylanthranilate + H2O <=> Formate + Anthranilate (R00988, EC 3.5.1.9). Catalysed by arylformamidase: DRB87_15765; arylformamidase: kynB.
Anthranilate <=> L-Kynurenine. L-Kynurenine + H2O <=> Anthranilate + L-Alanine (R00987, EC 3.7.1.3). Catalysed by kynureninase: kynU.
3-Hydroxyanthranilate <=> Cinnavalininate. 2 3-Hydroxyanthranilate + 4 Oxygen <=> Cinnavalininate + 2 Superoxide + 2 Hydrogen peroxide + 2 H+ (R02670, EC 1.11.1.21). Catalysed by catalase-peroxidase: katG.
Nicotinate D-ribonucleotide <=> Nicotinate. Nicotinate D-ribonucleotide + Diphosphate + ADP + Orthophosphate <=> Nicotinate + 5-Phospho-alpha-D-ribose 1-diphosphate + ATP + H2O + H+ (R01724, EC 6.3.4.21). Catalysed by nicotinate phosphoribosyltransferase: pncB (DRB87_18855).
Nicotinate <=> Nicotinamide. Nicotinamide + H2O <=> Nicotinate + Ammonia (R01268, EC 3.5.1.19). Catalysed by nicotinamidase/pyrazinamidase: DRB87_12650.
Nicotinate D-ribonucleotide <=> Nicotinate D-ribonucleoside. Nicotinate D-ribonucleotide + H2O <=> Nicotinate D-ribonucleoside + Orthophosphate (R03346, EC 3.1.3.5). Catalysed by 5'-nucleotidase: DRB87_03855; 5'/3'-nucleotidase: DRB87_09025.
NAD+ <=> NADP+. ATP + NAD+ <=> ADP + NADP+ (R00104, EC 2.7.1.23). Catalysed by NAD+ kinase: DRB87_18215.
NAD+ <=> NADP+. NADPH + NAD+ + H+ <=> NADP+ + NADH + H+ (R13176, EC 7.1.1.1). Catalysed by proton-translocating NAD(P)+ transhydrogenase subunit alpha: DRB87_04175, DRB87_04180, DRB87_07120; proton-translocating NAD(P)+ transhydrogenase subunit beta: DRB87_04170, DRB87_07125.
dGDP <=> dGTP. dGTP + Pyruvate <=> dGDP + Phosphoenolpyruvate (R01858, EC 2.7.1.40). Catalysed by pyruvate kinase: pyk.
dGDP <=> dGMP. ATP + dGMP <=> ADP + dGDP (R02090, EC 2.7.4.8). Catalysed by guanylate kinase: DRB87_13970.
dCDP <=> dCMP. ATP + dCMP <=> ADP + dCDP (R01665, EC 2.7.4.25). Catalysed by CMP/dCMP kinase: DRB87_05715.
L-Alanine <=> Pyruvate. L-Alanine + NAD+ + H2O <=> Pyruvate + Ammonia + NADH + H+ (R00396, EC 1.4.1.1). Catalysed by alanine dehydrogenase: ald (DRB87_07785).
(1R,6S)-1,6-Dihydroxycyclohexa-2,4-diene-1-carboxylate <=> Benzoate. Benzoate + NADPH + H+ + Oxygen <=> (1R,6S)-1,6-Dihydroxycyclohexa-2,4-diene-1-carboxylate + NADP+ (R05622, EC 1.14.12.10). Catalysed by benzoate/toluate 1,2-dioxygenase subunit alpha: DRB87_17045; benzoate/toluate 1,2-dioxygenase subunit beta: benB; benzoate/toluate 1,2-dioxygenase reductase component: DRB87_17035.
Formate <=> CO2. Formate + NAD+ <=> H+ + CO2 + NADH (R00519, EC 1.17.1.9). Catalysed by formate dehydrogenase major subunit: DRB87_07050, DRB87_07190, fdnG (DRB87_07195), DRB87_10575; formate dehydrogenase iron-sulfur subunit: DRB87_07055, fdxH (DRB87_07200), DRB87_10570; formate dehydrogenase subunit delta: DRB87_07045, DRB87_10585; formate dehydrogenase subunit gamma: DRB87_07205, DRB87_10565.
Formyl-CoA <=> Oxalyl-CoA. Oxalyl-CoA <=> Formyl-CoA + CO2 (R01908, EC 4.1.1.8). Catalysed by oxalyl-CoA decarboxylase: DRB87_07085.
Formyl-CoA + Oxalate <=> Oxalyl-CoA + Formate. Formyl-CoA + Oxalate <=> Formate + Oxalyl-CoA (R07290, EC 2.8.3.16). Catalysed by formyl-CoA transferase: frc (DRB87_07090), frc (DRB87_07100).
4-Guanidinobutanamide <=> 4-Guanidinobutanoate. 4-Guanidinobutanamide + H2O <=> 4-Guanidinobutanoate + Ammonia (R03180, EC 3.5.1.4). Catalysed by amidase: DRB87_00735, DRB87_16195.
D-Arginine <=> 5-Guanidino-2-oxopentanoate. D-Arginine + H2O + Oxygen <=> 5-Guanidino-2-oxopentanoate + Ammonia + Hydrogen peroxide (R02923, EC 1.4.3.3). Catalysed by D-amino-acid oxidase: DRB87_02555.
D-Arginine <=> 5-Guanidino-2-oxopentanoate. D-Arginine + 2-Oxo acid <=> 5-Guanidino-2-oxopentanoate + D-Amino acid (R02924, EC 2.6.1.21). Catalysed by D-alanine transaminase: DRB87_02325.
L-Arginine <=> Octopine. Octopine + H2O + Acceptor <=> L-Arginine + Pyruvate + Reduced acceptor (R12707). Catalysed by octopine oxidase subunit A: DRB87_14435.
Indole <=> L-Tryptophan. L-Serine + Indole <=> L-Tryptophan + H2O (R00674, EC 4.2.1.20). Catalysed by tryptophan synthase alpha chain: DRB87_08745; tryptophan synthase beta chain: trpB.
3-Dehydroshikimate <=> Shikimate. Shikimate + NAD+ <=> 3-Dehydroshikimate + NADH + H+ (R06847, EC 1.1.1.24). Catalysed by quinate/shikimate dehydrogenase (NAD+): DRB87_20845.
Pyridoxal phosphate <=> Pyridoxamine phosphate. Pyridoxamine phosphate + H2O + Oxygen <=> Pyridoxal phosphate + Ammonia + Hydrogen peroxide (R00277, EC 1.4.3.5). Catalysed by pyridoxamine 5'-phosphate oxidase: pdxH.
D-Gluconic acid <=> D-Glucono-1,5-lactone. D-Glucono-1,5-lactone + H2O <=> D-Gluconic acid (R01519, EC 3.1.1.17). Catalysed by gluconolactonase: DRB87_14730, DRB87_18380.
D-Glucono-1,5-lactone <=> beta-D-Glucose. beta-D-Glucose + NAD+ <=> D-Glucono-1,5-lactone + NADH + H+ (R01520, EC 1.1.1.47). Catalysed by glucose 1-dehydrogenase: DRB87_15205.
D-Glucono-1,5-lactone <=> beta-D-Glucose. beta-D-Glucose + NADP+ <=> D-Glucono-1,5-lactone + NADPH + H+ (R01521, EC 1.1.1.47). Catalysed by glucose 1-dehydrogenase: DRB87_15205.
D-Gluconic acid <=> 6-Phospho-D-gluconate. ATP + D-Gluconic acid <=> ADP + 6-Phospho-D-gluconate (R01737, EC 2.7.1.12). Catalysed by gluconokinase: DRB87_04150.
Thymine <=> Thymidine. Thymidine + Orthophosphate <=> Thymine + 2-Deoxy-D-ribose 1-phosphate (R01570, EC 2.4.2.2, 2.4.2.4). Catalysed by thymidine phosphorylase: DRB87_11740; purine/pyrimidine-nucleoside phosphorylase: DRB87_18000.
dTTP <=> dTMP. dTTP + H2O <=> dTMP + Diphosphate (R11323, EC 3.6.1.-). Catalysed by nucleoside triphosphate pyrophosphatase: DRB87_17400.
Thymidine <=> dTMP. dTMP + H2O <=> Thymidine + Orthophosphate (R01569, EC 3.1.3.5). Catalysed by 5'-nucleotidase: DRB87_03855; 5'/3'-nucleotidase: DRB87_09025.
7,8-Diaminononanoate <=> 8-Amino-7-(carboxyamino)nonanoate. 7,8-Diaminononanoate + CO2 <=> 8-Amino-7-(carboxyamino)nonanoate (R12933, EC 6.3.3.3). Catalysed by dethiobiotin synthetase: bioD.
3-Hydroxypimeloyl-CoA <=> 3-Oxopimeloyl-CoA. 3-Hydroxypimeloyl-CoA + NAD+ <=> 3-Oxopimeloyl-CoA + NADH + H+ (R05305, EC 1.1.1.35). Catalysed by 3-hydroxyacyl-CoA dehydrogenase: DRB87_12655, DRB87_17215.
3-Oxopimeloyl-CoA <=> Glutaryl-CoA. 3-Oxopimeloyl-CoA + CoA <=> Glutaryl-CoA + Acetyl-CoA (R05586, EC 2.3.1.16). Catalysed by acetyl-CoA acyltransferase: DRB87_03975, pcaF.
Biotin <=> Biotinyl-5'-AMP. ATP + Biotin <=> Diphosphate + Biotinyl-5'-AMP (R01074, EC 6.3.4.15). Catalysed by BirA family transcriptional regulator, biotin operon repressor / biotin---[acetyl-CoA-carboxylase] ligase: DRB87_02275.
Biotinyl-5'-AMP <=> Holo-[carboxylase]. Biotinyl-5'-AMP + Apo-[carboxylase] <=> AMP + Holo-[carboxylase] (R05145, EC 6.3.4.15). Catalysed by BirA family transcriptional regulator, biotin operon repressor / biotin---[acetyl-CoA-carboxylase] ligase: DRB87_02275.
(S)-Ureidoglycine <=> (S)-Ureidoglycolate. (S)-Ureidoglycine + H2O <=> (S)-Ureidoglycolate + Ammonia (R05554, EC 3.5.3.26). Catalysed by (S)-ureidoglycine aminohydrolase: DRB87_12035.
(S)-Ureidoglycolate <=> Urea. (S)-Ureidoglycolate <=> Glyoxylate + Urea (R00776, EC 4.3.2.3). Catalysed by ureidoglycolate lyase: DRB87_10400, DRB87_15220.
Urea <=> HCO3-. Urea + 2 H2O <=> HCO3- + 2 Ammonia (R13420, EC 3.5.1.5). Catalysed by urease subunit alpha: ureC (DRB87_01425); urease subunit beta: DRB87_01430; urease subunit gamma: DRB87_01440.
HCO3- <=> CO2. HCO3- + H+ <=> CO2 + H2O (R10092, EC 4.2.1.1). Catalysed by carbonic anhydrase: DRB87_02105.
S-Adenosyl-L-homocysteine <=> S-Inosyl-L-homocysteine. S-Adenosyl-L-homocysteine + H2O <=> S-Inosyl-L-homocysteine + Ammonia (R00193, EC 3.5.4.28). Catalysed by 5-methylthioadenosine/S-adenosylhomocysteine deaminase: DRB87_16690, DRB87_21625.
Tetrahydrobiopterin <=> 4a-Hydroxytetrahydrobiopterin. L-Phenylalanine + Tetrahydrobiopterin + Oxygen <=> L-Tyrosine + 4a-Hydroxytetrahydrobiopterin (R07211, EC 1.14.16.1). Catalysed by phenylalanine-4-hydroxylase: DRB87_22910.
4a-Hydroxytetrahydrobiopterin <=> Dihydrobiopterin. 4a-Hydroxytetrahydrobiopterin <=> Dihydrobiopterin + H2O (R04734, EC 4.2.1.96). Catalysed by 4a-hydroxytetrahydrobiopterin dehydratase: DRB87_22915.
Tetrahydrobiopterin <=> 7,8-Dihydrobiopterin. Tetrahydrobiopterin + NADP+ <=> 7,8-Dihydrobiopterin + NADPH + H+ (R11765, EC 1.5.1.3). Catalysed by dihydrofolate reductase: DRB87_07915.
O-Acetyl-L-serine <=> S-Sulfo-L-cysteine. O-Acetyl-L-serine + Thiosulfate <=> S-Sulfo-L-cysteine + Acetate (R03132, EC 2.5.1.144). Catalysed by S-sulfo-L-cysteine synthase (O-acetyl-L-serine-dependent): DRB87_05760.
Naringenin <=> Naringenin 7-O-beta-D-glucoside. Naringenin 7-O-beta-D-glucoside + H2O <=> Naringenin + beta-D-Glucose (R13081, EC 3.2.1.21). Catalysed by beta-glucosidase: DRB87_03390.
